6-hydroxymethyl-dihydropterin diphosphate biosynthesis II (Methanocaldococcus) in uncultured Bacteroides sp.
Subsystem of 162156.0 (lanl/friendlyNets), a genome-scale metabolic model of uncultured Bacteroides sp.. It holds 3 reactions.
The model file names no subsystems; reactions are grouped by the subsystem or pathway that their identifiers have in BiGG, VMH, KEGG or MetaCyc, so a group may be only a fragment of its pathway.

- H2O + GTP → PPi + Formate + 2 H+ + (4R)-4-[(S)-(2-amino-4-oxo-3,4,7,8-tetrahydropteridin-6-yl)(hydroxy)methyl]-1,3,2-dioxaphospholan-2-olate 2-oxide in the cytosol. GTP cyclohydrolase IV (EC 3.5.4.39), no gene assigned.
- (4R)-4-[(S)-(2-amino-4-oxo-3,4,7,8-tetrahydropteridin-6-yl)(hydroxy)methyl]-1,3,2-dioxaphospholan-2-olate 2-oxide + H2O → (1S,2R)-1-(2-amino-4-oxo-3,4,7,8-tetrahydropteridin-6-yl)-1,3-dihydroxypropan-2-yl phosphate + H+ in the cytosol. 7,8-dihydroneopterin 2',3'-cyclic phosphate 2'-phosphodiesterase, no gene assigned.
- H2O + (1S,2R)-1-(2-amino-4-oxo-3,4,7,8-tetrahydropteridin-6-yl)-1,3-dihydroxypropan-2-yl phosphate → Phosphate + Dihydroneopterin in the cytosol. RXN-12358 (EC 3.6.1.-), no gene assigned.